One subsystem of KBase model GCF_000063585.1, a genome-scale metabolic model of Clostridium botulinum A str. ATCC 3502: 12 reactions and 17 genes.
The model file names no subsystems; reactions are grouped by the subsystem or pathway that their identifiers have in BiGG, VMH, KEGG or MetaCyc, so a group may be only a fragment of its pathway.

1. N-Acetyl-D-glucosamine-6-phosphate amidohydrolase, EC 3.5.1.25
   H2O + N-Acetyl-D-glucosamine 6-phosphate <-> Acetate + D-Glucosamine phosphate  (cytosol)
   Genes: nagA [CBO2834]
   KEGG R02059

2. D-glucosamine-6-phosphate aminohydrolase (ketol isomerizing), EC 3.5.99.6
   H2O + D-Glucosamine phosphate -> NH3 + D-fructose-6-phosphate  (cytosol)
   Genes: nagB [CBO2833]
   KEGG R00765

3. D-Glucosamine 1-phosphate 1,6-phosphomutase, EC 5.4.2.10
   D-Glucosamine1-phosphate <-> D-Glucosamine phosphate  (cytosol)
   Genes: glmM [CBO3420]
   KEGG R02060

4. UDP-N-acetylmuramate:NADP+ oxidoreductase, EC 1.1.1.158, 1.3.1.98
   NADP + UDP-MurNAc <-> NADPH + H+ + UDP-N-acetylglucosamine enolpyruvate  (cytosol)
   Genes: murB [CBO3378]
   KEGG R03192

5. Phosphoenolpyruvate:UDP-N-acetyl-D-glucosamine 1-carboxyvinyl-transferase, EC 2.5.1.7
   UDP-N-acetylglucosamine + Phosphoenolpyruvate <-> Phosphate + UDP-N-acetylglucosamine enolpyruvate  (cytosol)
   Genes: CBO_RS17730 [CBO3566] and murA [CBO0159]
   KEGG R00660

6. Acetyl-CoA:D-glucosamine-1-phosphate N-acetyltransferase, EC 2.3.1.157
   Acetyl-CoA + D-Glucosamine1-phosphate -> CoA + H+ + N-Acetyl-D-glucosamine1-phosphate  (cytosol)
   Genes: glmU [CBO3545]
   KEGG R05332

7. UTP:N-acetyl-alpha-D-glucosamine-1-phosphate uridylyltransferase, EC 2.7.7.23
   UTP + N-Acetyl-D-glucosamine1-phosphate <-> PPi + UDP-N-acetylglucosamine  (cytosol)
   Genes: glmU [CBO3545]
   KEGG R00416

8. UDP-N-acetyl-D-glucosamine 2-epimerase, EC 3.2.1.183, 5.1.3.14
   H2O + UDP-N-acetylglucosamine -> UDP + N-Acetyl-D-mannosamine  (cytosol)
   Genes: wecB [CBO0148]
   KEGG R00414

9. phosphoenolpyruvate:N-acetyl-D-mannosamine C-(1-carboxyvinyl)transferase (phosphate-hydrolysing, 2-carboxy-2-oxoethyl-forming), EC 2.5.1.56, 4.1.3.19
   H2O + Phosphoenolpyruvate + N-Acetyl-D-mannosamine -> Phosphate + Neu5Ac  (cytosol)
   Genes: pseI [CBO2720] and CBO_RS13140 [CBO2680]
   KEGG R01804

10. CTP:N-acetylneuraminate cytidylyltransferase, EC 2.7.7.43
   CTP + Neu5Ac -> PPi + H+ + CMP-N-acetylneuraminate  (cytosol)
   Genes: pseG [CBO2699] and CBO_RS13340 [CBO2721] and CBO_RS13145 [CBO2681]
   KEGG R01117

11. UDP-N-acetyl-D-glucosamine 4-epimerase, EC 5.1.3.2, 5.1.3.7
   UDP-N-acetylglucosamine <-> UDP-N-acetyl-D-galactosamine  (cytosol)
   Genes: galE [CBO2777] and CBO_RS13305 [CBO2714] and CBO_RS13355 [CBO2724] and CBO_RS13135 [CBO2679]
   KEGG R00418

12. UDP-N-acetyl-D-glucosamine 2-epimerase, EC 5.1.3.14
   UDP-N-acetylglucosamine <-> UDP-N-acetyl-D-mannosamine  (cytosol)
   Genes: wecB [CBO0148]
   KEGG R00420

Subsystem: Amino sugar and nucleotide sugar metabolism